peptidoglycan recycling I in an organism or community that the file does not name
Subsystem of GCA_002222615.2 (dienerlab/2026_strain_course), a genome-scale metabolic model of an organism or community that the file does not name. It holds 15 reactions and 16 genes.

reaction | equation | compartment | EC | gene rule | PMID
rxn00016_c0: chitobiose N-acetylglucosaminohydrolase | H2O + Chitobiose => 2 N-Acetyl-D-glucosamine | cytosol | 3.2.1.52 | CP022412_2_1181 or CP022412_2_1625 or CP022412_2_1674 or CP022412_2_2203 or CP022412_2_2204 or CP022412_2_3214 or CP022412_2_3238 or CP022412_2_3247 or CP022412_2_3416 or CP022412_2_3419 or CP022412_2_3491 | -
rxn00461_c0: Phosphoenolpyruvate:UDP-N-acetyl-D-glucosamine 1-carboxyvinyl-transferase | Phosphoenolpyruvate + UDP-N-acetylglucosamine => Phosphate + UDP-N-acetylglucosamine enolpyruvate | cytosol | 2.5.1.7 | CP022412_2_3511 | -
rxn02284_c0: UDP-N-acetylmuramate:NADP+ oxidoreductase | H+ + NADH + UDP-N-acetylglucosamine enolpyruvate => NAD + UDP-MurNAc | cytosol | 1.3.1.98 | CP022412_2_2965 | -
rxn02285_c0: UDP-N-acetylmuramate:NADP+ oxidoreductase | H+ + NADPH + UDP-N-acetylglucosamine enolpyruvate => NADP + UDP-MurNAc | cytosol | 1.3.1.98 | CP022412_2_2965 | -
rxn02495_c0: beta-D-Galactosyl-1,4-beta-D-glucosylceramide N-acetylhexosaminohydrolase | H2O + GA2 => LacCer + N-Acetyl-D-chondrosamine | cytosol | 3.2.1.52 | CP022412_2_1181 or CP022412_2_1625 or CP022412_2_1674 or CP022412_2_2203 or CP022412_2_2204 or CP022412_2_3214 or CP022412_2_3238 or CP022412_2_3247 or CP022412_2_3416 or CP022412_2_3419 or CP022412_2_3491 | -
rxn02922_c0: Trihexosylceramide N-acetylhexosaminohydrolase | H2O + Globoside => N-Acetyl-D-chondrosamine + Trihexosylceramide | cytosol | 3.2.1.52 | CP022412_2_1181 or CP022412_2_1625 or CP022412_2_1674 or CP022412_2_2203 or CP022412_2_2204 or CP022412_2_3214 or CP022412_2_3238 or CP022412_2_3247 or CP022412_2_3416 or CP022412_2_3419 or CP022412_2_3491 | -
rxn03504_c0: N-Acetyl-D-galactosamine 6-phosphate amidohydrolase | H2O + N-Acetyl-D-galactosamine 6-phosphate <=> Acetate + D-Galactosamine 6-phosphate | cytosol | 3.5.1.25 | CP022412_2_2455 or CP022412_2_2456 | -
rxn06737_c0: N-Acetyl-D-galactosaminyl-(N-acetylneuraminyl)-D-galactosyl-D- glucosylceramide N-acetylhexosaminohydrolase | H2O + GM2 => N-Acetyl-D-chondrosamine + GM3 | cytosol | 3.2.1.52 | CP022412_2_1181 or CP022412_2_1625 or CP022412_2_1674 or CP022412_2_2203 or CP022412_2_2204 or CP022412_2_3214 or CP022412_2_3238 or CP022412_2_3247 or CP022412_2_3416 or CP022412_2_3419 or CP022412_2_3491 | -
rxn08044_c0: N-acetylmuramate 6-phosphate hydro-lyase (N-acetyl-D-glucosamine 6-phosphate forming) | H2O + MurNAc 6-phosphate => H+ + D-Lactate + N-Acetyl-D-glucosamine 6-phosphate | cytosol | 4.2.1.126 | CP022412_2_1007 | -
rxn01484_c0: N-Acetyl-D-glucosamine-6-phosphate amidohydrolase | H2O + N-Acetyl-D-glucosamine 6-phosphate => Acetate + D-Glucosamine phosphate | cytosol | 3.5.1.25 | CP022412_2_2455 or CP022412_2_2456 | -
rxn15005_c0: chitobiose N-acetylglucosaminohydrolase | H2O + Chitobiose => 2 N-Acetyl-beta-D-glucosamine | cytosol | 3.2.1.52 | CP022412_2_1181 or CP022412_2_1625 or CP022412_2_1674 or CP022412_2_2203 or CP022412_2_2204 or CP022412_2_3214 or CP022412_2_3238 or CP022412_2_3247 or CP022412_2_3416 or CP022412_2_3419 or CP022412_2_3491 | -
rxn15406_c0: beta-D-Galactosyl-1,4-beta-D-glucosylceramide N-acetylhexosaminohydrolase | H2O + GA2 => LacCer + N-Acetyl-beta-D-galactosamine | cytosol | 3.2.1.52 | CP022412_2_1181 or CP022412_2_1625 or CP022412_2_1674 or CP022412_2_2203 or CP022412_2_2204 or CP022412_2_3214 or CP022412_2_3238 or CP022412_2_3247 or CP022412_2_3416 or CP022412_2_3419 or CP022412_2_3491 | -
rxn15451_c0: Trihexosylceramide N-acetylhexosaminohydrolase | H2O + Globoside => Trihexosylceramide + N-Acetyl-beta-D-galactosamine | cytosol | 3.2.1.52 | CP022412_2_1181 or CP022412_2_1625 or CP022412_2_1674 or CP022412_2_2203 or CP022412_2_2204 or CP022412_2_3214 or CP022412_2_3238 or CP022412_2_3247 or CP022412_2_3416 or CP022412_2_3419 or CP022412_2_3491 | -
rxn15478_c0: N-Acetyl-D-galactosaminyl-(N-acetylneuraminyl)-D-galactosyl-D- glucosylceramide N-acetylhexosaminohydrolase | H2O + GM2 => GM3 + N-Acetyl-beta-D-galactosamine | cytosol | 3.2.1.52 | CP022412_2_1181 or CP022412_2_1625 or CP022412_2_1674 or CP022412_2_2203 or CP022412_2_2204 or CP022412_2_3214 or CP022412_2_3238 or CP022412_2_3247 or CP022412_2_3416 or CP022412_2_3419 or CP022412_2_3491 | -
rxn15745_c0: N-acetylmuramate 6-phosphate hydro-lyase (N-acetyl-D-glucosamine 6-phosphate forming) | H2O + 2-acetamido-3-O-[(1R)-1-carboxylatoethyl]-2-deoxy-6-O-phosphonato-beta-D-glucopyranose => D-Lactate + N-Acetyl-D-glucosamine 6-phosphate | cytosol | 4.2.1.126 | CP022412_2_1007 | -

Genes: CP022412_2_1181, CP022412_2_1625, CP022412_2_1674, CP022412_2_2203, CP022412_2_2204, CP022412_2_3214, CP022412_2_3238, CP022412_2_3247, CP022412_2_3416, CP022412_2_3419, CP022412_2_3491, CP022412_2_3511, CP022412_2_2455, CP022412_2_2456, CP022412_2_2965, CP022412_2_1007